One subsystem of P3_A3 (Mvgnu/glyclact), a genome-scale metabolic model of an organism or community that the file does not name: 6 reactions and 1 gene.
The model file names no subsystems; reactions are grouped by the subsystem or pathway that their identifiers have in BiGG, VMH, KEGG or MetaCyc, so a group may be only a fragment of its pathway.

1. NADH hydratase
   H2O + Nicotinamide adenine dinucleotide - reduced → (R)-NADHX  (cytosol)
   Genes: none (spontaneous)

2. NADHX epimerase
   Adenosine 5'-(3-{5-[(2S)-5-carbamoyl-2-hydroxy-3,4-dihydropyridin-1-yl]-5-deoxy-?-D-ribofuranosyl} dihydrogen diphosphate) ⇌ (R)-NADHX  (cytosol)
   Genes: AGLDBDBL_01642

3. NADHX dehydratase
   ADP + Adenosine 5'-(3-{5-[(2S)-5-carbamoyl-2-hydroxy-3,4-dihydropyridin-1-yl]-5-deoxy-?-D-ribofuranosyl} dihydrogen diphosphate) → AMP + H+ + Nicotinamide adenine dinucleotide - reduced + Phosphate  (cytosol)
   Genes: AGLDBDBL_01642

4. NADPH hydratase
   H2O + Nicotinamide adenine dinucleotide phosphate - reduced → (S)-NADPHX  (cytosol)
   Genes: none (spontaneous)

5. NADPHX dehydratase
   ADP + (S)-NADPHX → AMP + H+ + Nicotinamide adenine dinucleotide phosphate - reduced + Phosphate  (cytosol)
   Genes: AGLDBDBL_01642

6. NADPHX epimerase
   (R)-NADPHX ⇌ (S)-NADPHX  (cytosol)
   Genes: AGLDBDBL_01642

Subsystem: Metabolite Repair